# Cardiolipin Biosynthesis CL(18:4(6Z,9Z,12Z,15Z)/18:0/16:1(9Z)/18:4(6Z,9Z,12Z,15Z)) (SMP0297562)

Organism: Mus musculus
Category: Metabolite Pathway / Metabolic

## Summary
Cardiolipin (CL) is an important component of the inner mitochondrial membrane where it constitutes about 20% of the total lipid composition. It is essential for the optimal function of numerous enzymes that are involved in mitochondrial energy metabolism (Wikipedia). Cardiolipin biosynthesis occurs mainly in the mitochondria, but there also exists an alternative synthesis route for CDP-diacylglycerol that takes place in the endoplasmic reticulum. This second route may supplement this pathway. All membrane-localized enzymes are coloured dark green in the image. First, dihydroxyacetone phosphate (or glycerone phosphate) from glycolysis is used by the cytosolic enzyme glycerol-3-phosphate dehydrogenase [NAD(+)] to synthesize sn-glycerol 3-phosphate. Second, the mitochondrial outer membrane enzyme glycerol-3-phosphate acyltransferase esterifies an acyl-group to the sn-1 position of sn-glycerol 3-phosphate to form 1-acyl-sn-glycerol 3-phosphate (lysophosphatidic acid or LPA). Third, the enzyme 1-acyl-sn-glycerol-3-phosphate acyltransferase converts LPA into phosphatidic acid (PA or 1,2-diacyl-sn-glycerol 3-phosphate) by esterifying an acyl-group to the sn-2 position of the glycerol backbone. PA is then transferred to the inner mitochondrial membrane to continue cardiolipin synthesis. Fourth, magnesium-dependent phosphatidate cytidylyltransferase catalyzes the conversion of PA into CDP-diacylglycerol. Fifth, CDP-diacylglycerol--glycerol-3-phosphate 3-phosphatidyltransferase synthesizes phosphatidylglycerophosphate (PGP). Sixth, phosphatidylglycerophosphatase and protein-tyrosine phosphatase dephosphorylates PGP to form phosphatidylglycerol (PG). Last, cardiolipin synthase catalyzes the synthesis of cardiolipin by transferring a phosphatidyl group from a second CDP-diacylglycerol to PG. It requires a divalent metal cation cofactor.

## References
PMID 3027100, PMID 3755721, PMID 3015943, PMID 1721057, PMID 16682971, PMID 16141072